Riboflavin metabolism - Sulfitobacter sp. LC.270.F.C4
KEGG pathway slcz00740
Organism: Sulfitobacter sp. LC.270.F.C4 (Prokaryotes > Bacteria > Alphaproteobacteria > Sulfitobacter)
Projected from a reference pathway through KEGG orthologs, so not all of it need apply to this organism.
Only part of this genome's gene assignments is listed here.
Class: Metabolism > Metabolism of cofactors and vitamins

Reactions
- GTP => 2,5-Diamino-6-(5-phospho-D-ribosylamino)pyrimidin-4(3H)-one. GTP + 4 H2O <=> Formate + 2,5-Diamino-6-(5-phospho-D-ribosylamino)pyrimidin-4(3H)-one + 2 Orthophosphate (R00425, EC 3.5.4.25). Catalysed by 3,4-dihydroxy 2-butanone 4-phosphate synthase / GTP cyclohydrolase II: ribB (R1T45_16400).
- D-Ribulose 5-phosphate => L-3,4-Dihydroxybutan-2-one 4-phosphate. D-Ribulose 5-phosphate <=> L-3,4-Dihydroxybutan-2-one 4-phosphate + Formate (R07281, EC 4.1.99.12). Catalysed by 3,4-dihydroxy 2-butanone 4-phosphate synthase / GTP cyclohydrolase II: ribB.
